One subsystem of output_pathwaytools_IAI1 (PaulineGHG/aucomana), a genome-scale metabolic model of an organism or community that the file does not name: 3 reactions and 3 genes.

reaction | equation | compartment | EC | gene rule | PMID
CTP synthetase | ATP + L-glutamine + UTP + H2O => 2 H+ + ADP + phosphate + CTP + L-glutamate | cytosol | - | ECIAI1_2888 | -
bifunctional UDP-sugar hydrolase and 5'-nucleotidase | UMP + H2O => uridine + phosphate | cytosol | - | (ECIAI1_0652) or (ECIAI1_0483) | -
NMP phosphatase | CMP + H2O => cytidine + phosphate | cytosol | - | (ECIAI1_0652) or (ECIAI1_0483) | -

Genes: ECIAI1_2888, ECIAI1_0652, ECIAI1_0483

Subsystem: UTP and CTP dephosphorylation I